One subsystem of 1316254.3 (emmamglass/Bacterial_Pathogens_GENRE_Database), a genome-scale metabolic model of Veillonella parvula HSIVP1: 10 reactions and 10 genes.
The model file names no subsystems; reactions are grouped by the subsystem or pathway that their identifiers have in BiGG, VMH, KEGG or MetaCyc, so a group may be only a fragment of its pathway.
Gene identifiers with a prefix, such as vpr:Vpar_0209, appear to be sequence matches in KEGG and can belong to other species.

1. carbon-monoxide,water:ferredoxin oxidoreductase, EC 1.2.7.4
   CO2 + 3 H+ + Reducedferredoxin <-> CO + H2O + Oxidizedferredoxin  (cytosol)
   Genes: vpr:Vpar_0209

2. Fructose-Bisphosphate Aldolase, Putative, EC 4.1.2.13
   Glyceraldehyde3-phosphate + Glycerone-phosphate <-> D-fructose-1,6-bisphosphate  (cytosol)
   Genes: scj:SCANT_v1c09820 or vrm:44547418_01220

3. Phosphofructokinase, EC 2.7.1.11
   ATP + D-fructose-6-phosphate <-> ADP + H+ + D-fructose-1,6-bisphosphate  (cytosol)
   Genes: vpr:Vpar_1073

4. Fructose-1,6-Bisphosphatase, Putative / D-Fructose-1,6-Bisphosphate 1-Phosphohydrolase, Putative / Fbpase, Putative, EC 3.1.3.11
   H2O + D-fructose-1,6-bisphosphate <-> Phosphate + D-fructose-6-phosphate  (cytosol)
   Genes: vpr:Vpar_0516

5. Formylmethanofuran:(acceptor) oxidoreductase, EC 1.2.99.5
   Formylmethanofuran + H2O + A <-> Methanofuran + CO2 + AH2  (cytosol)
   Genes: dal:Dalk_0157

6. rxn07849, EC 1.2.99.5
   H2O + Formylmethanofuran <-> Formate + Methanofuran  (cytosol)
   Genes: dal:Dalk_0157

7. Methylamine:L-glutamate N-methyltransferase, EC 2.1.1.21
   Methanamine + L-Glutamate <-> N-Methyl-L-glutamate + NH3  (cytosol)
   Genes: cts:Ctha_0161

8. Hydrogen:Coenzyme F420 Oxidoreductase, EC 1.12.98.1
   Coenzyme F420 + H+ + H2 <-> Reduced coenzyme F420  (cytosol)
   Genes: mok:Metok_0445

9. (2S)-Lactyl-2-Diphospho-5'-Guanosine:7,8-Didemethyl-8-Hydroxy-5-Deazariboflavin Lactylphosphotransferase, EC 2.7.8.28
   7,8-didemethyl-8-hydroxy-5-deazariboflavin + lactyl-(2)-diphospho-(5')-guanosine -> 10-[(2S,3S,4R)-5-{[(1S)-1-carboxylatoethyl phosphonato]oxy}-2,3,4-trihydroxypentyl]-8-hydroxy- 2,4-dioxo-2H,3H,4H,10H-pyrimido[4,5-b]quinolin-3-ide + H+ + GMP  (cytosol)
   Genes: nox:C5F49_05785

10. 5,10-methylenetetrahydromethanopterin:glycine hydroxymethyltransferase, EC 2.1.2.-, 2.1.2.1
   H4MPT + L-Serine <-> 5,10-Methylenetetrahydromethanopterin + H2O + Glycine  (cytosol)
   Genes: vpr:Vpar_1093

Subsystem: Methane metabolism